A KEGG organism pathway
Organism: Pseudaeromonas aegiceratis (Prokaryotes > Bacteria > other Gammaproteobacteria > Pseudaeromonas) (part 1 of 2)
Projected from a reference pathway through KEGG orthologs, so not all of it need apply to this organism.

[Reaction sequence 1]
Step 1: L-Glutamate => L-Glutamyl-tRNA(Glu). tRNA(Glu) + L-Glutamate + ATP <=> L-Glutamyl-tRNA(Glu) + Diphosphate + AMP (R05578, EC 6.1.1.17). Catalysed by glutamyl-tRNA synthetase: gltX (ABHF91_12240).
Step 2: L-Glutamyl-tRNA(Glu) => (S)-4-Amino-5-oxopentanoate. L-Glutamyl-tRNA(Glu) + NADPH + H+ <=> (S)-4-Amino-5-oxopentanoate + tRNA(Glu) + NADP+ (R04109, EC 1.2.1.70). Catalysed by glutamyl-tRNA reductase: hemA (ABHF91_12515).
Step 3: (S)-4-Amino-5-oxopentanoate => 5-Aminolevulinate. 5-Aminolevulinate <=> (S)-4-Amino-5-oxopentanoate (R02272, EC 5.4.3.8). Catalysed by glutamate-1-semialdehyde 2,1-aminomutase: hemL (ABHF91_12680).
Step 4: 5-Aminolevulinate => Porphobilinogen. 2 5-Aminolevulinate <=> Porphobilinogen + 2 H2O (R00036, EC 4.2.1.24). Catalysed by porphobilinogen synthase: hemB (ABHF91_16315).
Step 5: Porphobilinogen => Hydroxymethylbilane. 4 Porphobilinogen + H2O <=> Hydroxymethylbilane + 4 Ammonia (R00084, EC 2.5.1.61). Catalysed by hydroxymethylbilane synthase: hemC (ABHF91_16665).
Step 6: Hydroxymethylbilane => Uroporphyrinogen III. Hydroxymethylbilane <=> Uroporphyrinogen III + H2O (R03165, EC 4.2.1.75). Catalysed by uroporphyrinogen-III synthase: ABHF91_16670.
Step 7: Uroporphyrinogen III => Coproporphyrinogen III. Uroporphyrinogen III <=> Coproporphyrinogen III + 4 CO2 (R03197, EC 4.1.1.37). Catalysed by uroporphyrinogen decarboxylase: hemE (ABHF91_03135).
Step 8: Coproporphyrinogen III => Protoporphyrinogen IX. Coproporphyrinogen III + 2 S-Adenosyl-L-methionine <=> Protoporphyrinogen IX + 2 CO2 + 2 L-Methionine + 2 5'-Deoxyadenosine (R06895, EC 1.3.98.3). Catalysed by oxygen-independent coproporphyrinogen III oxidase: hemN (ABHF91_16230).
Step 9: Protoporphyrinogen IX => Protoporphyrin. Protoporphyrinogen IX + 3 Quinone <=> Protoporphyrin + 3 Hydroquinone (R09489, EC 1.3.5.3). Catalysed by menaquinone-dependent protoporphyrinogen oxidase: hemG (ABHF91_00105).
Step 10: Protoporphyrin => Heme. Protoporphyrin + Fe2+ <=> Heme + 2 H+ (R00310, EC 4.98.1.1). Catalysed by protoporphyrin/coproporphyrin ferrochelatase: hemH (ABHF91_08800).

[Reaction sequence 2]
Step 1: Cob(II)yrinate a,c diamide => Adenosyl cobyrinate a,c diamide. 2 ATP + 2 Cob(II)yrinate a,c diamide + [Reduced NADPH---hemoprotein reductase] <=> 2 Triphosphate + 2 Adenosyl cobyrinate a,c diamide + [Oxidized NADPH---hemoprotein reductase] (R12184, EC 2.5.1.17). Catalysed by cob(I)alamin adenosyltransferase: cobO (ABHF91_08270).
Step 2: Adenosyl cobyrinate a,c diamide => Adenosyl cobyrinate hexaamide. Adenosyl cobyrinate a,c diamide + 4 L-Glutamine + 4 ATP + 4 H2O <=> Adenosyl cobyrinate hexaamide + 4 L-Glutamate + 4 Orthophosphate + 4 ADP (R05225, EC 6.3.5.10). Catalysed by adenosylcobyric acid synthase: ABHF91_07895, ABHF91_08265.
Step 3: Adenosyl cobyrinate hexaamide => Adenosyl cobinamide. ATP + Adenosyl cobyrinate hexaamide + (R)-1-Aminopropan-2-ol <=> ADP + Orthophosphate + Adenosyl cobinamide (R07302, EC 6.3.1.10). Catalysed by adenosylcobinamide-phosphate synthase: ABHF91_04785, cbiB (ABHF91_07820).
Step 4: Adenosyl cobinamide => Adenosyl cobinamide phosphate. Adenosyl cobinamide + ATP <=> Adenosyl cobinamide phosphate + ADP (R05221, EC 2.7.1.156). Catalysed by adenosylcobinamide kinase / adenosylcobinamide-phosphate guanylyltransferase: cobU (ABHF91_07900), cobU (ABHF91_08255). Alternatively: Adenosyl cobinamide + GTP <=> Adenosyl cobinamide phosphate + GDP (R06558, EC 2.7.1.156). Catalysed by adenosylcobinamide kinase / adenosylcobinamide-phosphate guanylyltransferase: cobU.
Alternative to steps 3-4: Adenosyl cobyrinate hexaamide => Adenosyl cobinamide phosphate. Adenosyl cobyrinate hexaamide + D-1-Aminopropan-2-ol O-phosphate + ATP <=> Adenosyl cobinamide phosphate + ADP + Orthophosphate (R06529, EC 6.3.1.10). Catalysed by adenosylcobinamide-phosphate synthase: ABHF91_04785, cbiB.
Step 5: Adenosyl cobinamide phosphate => Adenosine-GDP-cobinamide. Adenosyl cobinamide phosphate + GTP <=> Adenosine-GDP-cobinamide + Diphosphate (R05222, EC 2.7.7.62). Catalysed by adenosylcobinamide kinase / adenosylcobinamide-phosphate guanylyltransferase: cobU.
Step 6: New starting compound: Dimethylbenzimidazole => N1-(5-Phospho-alpha-D-ribosyl)-5,6-dimethylbenzimidazole. Nicotinate D-ribonucleotide + Dimethylbenzimidazole <=> Nicotinate + N1-(5-Phospho-alpha-D-ribosyl)-5,6-dimethylbenzimidazole + H+ (R04148, EC 2.4.2.21). Catalysed by nicotinate-nucleotide--dimethylbenzimidazole phosphoribosyltransferase: cobT (ABHF91_07910), cobT (ABHF91_08245).
Step 7: N1-(5-Phospho-alpha-D-ribosyl)-5,6-dimethylbenzimidazole => alpha-Ribazole. N1-(5-Phospho-alpha-D-ribosyl)-5,6-dimethylbenzimidazole + H2O <=> alpha-Ribazole + Orthophosphate (R04594, EC 3.1.3.73). Catalysed by alpha-ribazole phosphatase: ABHF91_08260.
Step 8: Adenosine-GDP-cobinamide + alpha-Ribazole => Cobamide coenzyme. Cobamide coenzyme + GMP <=> Adenosine-GDP-cobinamide + alpha-Ribazole (R05223, EC 2.7.8.26). Catalysed by adenosylcobinamide-GDP ribazoletransferase: cobS (ABHF91_07905), ABHF91_08250.

[Reaction sequence 3]
Step 1: GTP => 2,5-Diamino-6-(5-phospho-D-ribosylamino)pyrimidin-4(3H)-one. GTP + 4 H2O <=> Formate + 2,5-Diamino-6-(5-phospho-D-ribosylamino)pyrimidin-4(3H)-one + 2 Orthophosphate (R00425, EC 3.5.4.25). Catalysed by GTP cyclohydrolase II: ribA (ABHF91_09920); 3,4-dihydroxy 2-butanone 4-phosphate synthase / GTP cyclohydrolase II: ribBA (ABHF91_13535).
Step 2: 2,5-Diamino-6-(5-phospho-D-ribosylamino)pyrimidin-4(3H)-one => 5-Amino-6-(5'-phosphoribosylamino)uracil. 2,5-Diamino-6-(5-phospho-D-ribosylamino)pyrimidin-4(3H)-one + H2O <=> 5-Amino-6-(5'-phosphoribosylamino)uracil + Ammonia (R03459, EC 3.5.4.26). Catalysed by diaminohydroxyphosphoribosylaminopyrimidine deaminase / 5-amino-6-(5-phosphoribosylamino)uracil reductase: ribD (ABHF91_13545).
Step 3: 5-Amino-6-(5'-phosphoribosylamino)uracil => 5-Amino-6-(5'-phospho-D-ribitylamino)uracil. 5-Amino-6-(5'-phospho-D-ribitylamino)uracil + NADP+ <=> 5-Amino-6-(5'-phosphoribosylamino)uracil + NADPH + H+ (R03458, EC 1.1.1.193). Catalysed by diaminohydroxyphosphoribosylaminopyrimidine deaminase / 5-amino-6-(5-phosphoribosylamino)uracil reductase: ribD.
Step 4: 5-Amino-6-(5'-phospho-D-ribitylamino)uracil => 5-Amino-6-(1-D-ribitylamino)uracil. 5-Amino-6-(5'-phospho-D-ribitylamino)uracil + H2O <=> 5-Amino-6-(1-D-ribitylamino)uracil + Orthophosphate (R07280, EC 3.1.3.104). Catalysed by FMN hydrolase / 5-amino-6-(5-phospho-D-ribitylamino)uracil phosphatase: ABHF91_16555.
Step 5: New starting compound: D-Ribulose 5-phosphate => L-3,4-Dihydroxybutan-2-one 4-phosphate. D-Ribulose 5-phosphate <=> L-3,4-Dihydroxybutan-2-one 4-phosphate + Formate (R07281, EC 4.1.99.12). Catalysed by 3,4-dihydroxy 2-butanone 4-phosphate synthase: ribB (ABHF91_12540); 3,4-dihydroxy 2-butanone 4-phosphate synthase / GTP cyclohydrolase II: ribBA.
Step 6: 5-Amino-6-(1-D-ribitylamino)uracil + L-3,4-Dihydroxybutan-2-one 4-phosphate => 6,7-Dimethyl-8-(D-ribityl)lumazine. 5-Amino-6-(1-D-ribitylamino)uracil + L-3,4-Dihydroxybutan-2-one 4-phosphate <=> 6,7-Dimethyl-8-(D-ribityl)lumazine + 2 H2O + Orthophosphate (R04457, EC 2.5.1.78). Catalysed by 6,7-dimethyl-8-ribityllumazine synthase: ribE (ABHF91_13530).
Step 7: 6,7-Dimethyl-8-(D-ribityl)lumazine => Riboflavin. 2 6,7-Dimethyl-8-(D-ribityl)lumazine <=> Riboflavin + 5-Amino-6-(1-D-ribitylamino)uracil (R00066, EC 2.5.1.9). Catalysed by riboflavin synthase: ABHF91_13540.
Step 8: Riboflavin => FMN. ATP + Riboflavin <=> ADP + FMN (R00549, EC 2.7.1.26). Catalysed by riboflavin kinase / FMN adenylyltransferase: ribF (ABHF91_15065).
Step 9: FMN => FAD. ATP + FMN <=> Diphosphate + FAD (R00161, EC 2.7.7.2). Catalysed by riboflavin kinase / FMN adenylyltransferase: ribF.

[Reaction sequence 4]
Step 1: Chorismate <=> Isochorismate (R01717, EC 5.4.4.2). Catalysed by menaquinone-specific isochorismate synthase: ABHF91_01985.
Step 2: Isochorismate => 2-Succinyl-5-enolpyruvyl-6-hydroxy-3-cyclohexene-1-carboxylate. Isochorismate + 2-Oxoglutarate <=> 2-Succinyl-5-enolpyruvyl-6-hydroxy-3-cyclohexene-1-carboxylate + CO2 (R08165, EC 2.2.1.9). Catalysed by 2-succinyl-5-enolpyruvyl-6-hydroxy-3-cyclohexene-1-carboxylate synthase: menD (ABHF91_01980).
Step 3: 2-Succinyl-5-enolpyruvyl-6-hydroxy-3-cyclohexene-1-carboxylate => (1R,6R)-6-Hydroxy-2-succinylcyclohexa-2,4-diene-1-carboxylate. 2-Succinyl-5-enolpyruvyl-6-hydroxy-3-cyclohexene-1-carboxylate <=> (1R,6R)-6-Hydroxy-2-succinylcyclohexa-2,4-diene-1-carboxylate + Pyruvate (R08166, EC 4.2.99.20). Catalysed by 2-succinyl-6-hydroxy-2,4-cyclohexadiene-1-carboxylate synthase: menH (ABHF91_01975).
Step 4: (1R,6R)-6-Hydroxy-2-succinylcyclohexa-2,4-diene-1-carboxylate => 2-Succinylbenzoate. 2-Succinylbenzoate + H2O <=> (1R,6R)-6-Hydroxy-2-succinylcyclohexa-2,4-diene-1-carboxylate (R04031, EC 4.2.1.113). Catalysed by o-succinylbenzoate synthase: menC (ABHF91_01965).
Step 5: 2-Succinylbenzoate => 2-Succinylbenzoyl-CoA. ATP + 2-Succinylbenzoate + CoA <=> AMP + Diphosphate + 2-Succinylbenzoyl-CoA (R04030, EC 6.2.1.26). Catalysed by o-succinylbenzoate---CoA ligase: ABHF91_01960.
Step 6: 2-Succinylbenzoyl-CoA => 1,4-Dihydroxy-2-naphthoyl-CoA. 2-Succinylbenzoyl-CoA <=> 1,4-Dihydroxy-2-naphthoyl-CoA + H2O (R07263, EC 4.1.3.36). Catalysed by naphthoate synthase: menB (ABHF91_01970).
Step 7: 1,4-Dihydroxy-2-naphthoyl-CoA => 1,4-Dihydroxy-2-naphthoate. 1,4-Dihydroxy-2-naphthoyl-CoA + H2O <=> 1,4-Dihydroxy-2-naphthoate + CoA (R07262, EC 3.1.2.28). Catalysed by 1,4-dihydroxy-2-naphthoyl-CoA hydrolase: ABHF91_06740.
Step 8: 1,4-Dihydroxy-2-naphthoate + all-trans-Polyprenyl diphosphate => Demethylmenaquinol. all-trans-Polyprenyl diphosphate + 1,4-Dihydroxy-2-naphthoate <=> Demethylmenaquinol + Diphosphate + CO2 (R10757, EC 2.5.1.74). Catalysed by 1,4-dihydroxy-2-naphthoate polyprenyltransferase: ABHF91_01990.
Step 9: Demethylmenaquinol => Menaquinol. Demethylmenaquinol + S-Adenosyl-L-methionine <=> Menaquinol + S-Adenosyl-L-homocysteine (R09736, EC 2.1.1.163). Catalysed by demethylmenaquinone methyltransferase / 2-methoxy-6-polyprenyl-1,4-benzoquinol methylase: ubiE (ABHF91_16280).

[Reaction sequence 5]
Step 1: Chorismate <=> 4-Hydroxybenzoate. 4-Hydroxybenzoate + Pyruvate <=> Chorismate (R01302, EC 4.1.3.40). Catalysed by chorismate lyase: ABHF91_01045.
Step 2: 4-Hydroxybenzoate + all-trans-Polyprenyl diphosphate => 4-Hydroxy-3-polyprenylbenzoate. all-trans-Polyprenyl diphosphate + 4-Hydroxybenzoate <=> 4-Hydroxy-3-polyprenylbenzoate + Diphosphate (R05000, EC 2.5.1.39). Catalysed by 4-hydroxybenzoate polyprenyltransferase: ubiA (ABHF91_01050).
Step 3: 4-Hydroxy-3-polyprenylbenzoate => 2-Polyprenylphenol. 2-Polyprenylphenol + CO2 <=> 4-Hydroxy-3-polyprenylbenzoate (R04985, EC 4.1.1.98). Catalysed by 4-hydroxy-3-polyprenylbenzoate decarboxylase: ubiD (ABHF91_16490); flavin prenyltransferase: ABHF91_04750.
Step 4: 2-Polyprenylphenol => 2-Polyprenyl-6-hydroxyphenol. 2-Polyprenylphenol + NADPH + H+ + Oxygen <=> 2-Polyprenyl-6-hydroxyphenol + NADP+ + H2O (R08768, EC 1.14.13.240). Catalysed by 2-polyprenylphenol 6-hydroxylase: ABHF91_11405.
Step 5: 2-Polyprenyl-6-hydroxyphenol => 2-Polyprenyl-6-methoxyphenol. 2-Polyprenyl-6-hydroxyphenol + S-Adenosyl-L-methionine <=> 2-Polyprenyl-6-methoxyphenol + S-Adenosyl-L-homocysteine (R08769, EC 2.1.1.222). Catalysed by 2-polyprenyl-6-hydroxyphenyl methylase / 3-demethylubiquinone-9 3-methyltransferase: ubiG (ABHF91_06490).
Step 6: 2-Polyprenyl-6-methoxyphenol => 2-Methoxy-6-all-trans-polyprenyl-1,4-benzoquinol. 2-Polyprenyl-6-methoxyphenol + Oxygen <=> 2-Methoxy-6-all-trans-polyprenyl-1,4-benzoquinol + H2O (R12658, EC 1.14.13.-). Catalysed by 2-octaprenyl-6-methoxyphenol hydroxylase: ubiH (ABHF91_11410).
Step 7: 2-Methoxy-6-all-trans-polyprenyl-1,4-benzoquinol => 5-Methoxy-2-methyl-3-(all-trans-polyprenyl)benzene-1,4-diol. S-Adenosyl-L-methionine + 2-Methoxy-6-all-trans-polyprenyl-1,4-benzoquinol <=> S-Adenosyl-L-homocysteine + 5-Methoxy-2-methyl-3-(all-trans-polyprenyl)benzene-1,4-diol (R09737, EC 2.1.1.201). Catalysed by demethylmenaquinone methyltransferase / 2-methoxy-6-polyprenyl-1,4-benzoquinol methylase: ubiE.
Step 8: 5-Methoxy-2-methyl-3-(all-trans-polyprenyl)benzene-1,4-diol => 3-Demethylubiquinol. 5-Methoxy-2-methyl-3-(all-trans-polyprenyl)benzene-1,4-diol + Reduced acceptor + Oxygen <=> 3-Demethylubiquinol + Acceptor + H2O (R12067, EC 1.14.99.60). Catalysed by 3-demethoxyubiquinol 3-hydroxylase: ABHF91_13000.
Step 9: 3-Demethylubiquinol => Ubiquinol. S-Adenosyl-L-methionine + 3-Demethylubiquinol <=> S-Adenosyl-L-homocysteine + Ubiquinol (R12657, EC 2.1.1.64). Catalysed by 2-polyprenyl-6-hydroxyphenyl methylase / 3-demethylubiquinone-9 3-methyltransferase: ubiG.

[Reaction sequence 6]
Step 1: L-Glutamyl-tRNA(Glu) => (S)-4-Amino-5-oxopentanoate. Reaction R04109 (hemA), as in step 2 of reaction sequence 1.
Step 2: (S)-4-Amino-5-oxopentanoate => 5-Aminolevulinate. Reaction R02272 (hemL), as in step 3 of reaction sequence 1.
Step 3: 5-Aminolevulinate => Porphobilinogen. Reaction R00036 (hemB), as in step 4 of reaction sequence 1.
Step 4: Porphobilinogen => Hydroxymethylbilane. Reaction R00084 (hemC), as in step 5 of reaction sequence 1.
Step 5: Hydroxymethylbilane => Uroporphyrinogen III. Reaction R03165 (ABHF91_16670), as in step 6 of reaction sequence 1.
Step 6: Uroporphyrinogen III => Precorrin 2. 2 S-Adenosyl-L-methionine + Uroporphyrinogen III <=> 2 S-Adenosyl-L-homocysteine + Precorrin 2 (R03194, EC 2.1.1.107). Catalysed by uroporphyrin-III C-methyltransferase / precorrin-2 dehydrogenase / sirohydrochlorin ferrochelatase: cysG (ABHF91_13185); uroporphyrin-III C-methyltransferase: cobA (ABHF91_04055), cobA (ABHF91_07925); uroporphyrin-III C-methyltransferase: ABHF91_16675.
Step 7: Precorrin 2 => Sirohydrochlorin. Precorrin 2 + NAD+ <=> Sirohydrochlorin + NADH + H+ (R03947, EC 1.3.1.76). Catalysed by uroporphyrin-III C-methyltransferase / precorrin-2 dehydrogenase / sirohydrochlorin ferrochelatase: cysG.
Step 8: Sirohydrochlorin => Siroheme. Siroheme + 2 H+ <=> Fe2+ + Sirohydrochlorin (R02864, EC 4.99.1.4). Catalysed by uroporphyrin-III C-methyltransferase / precorrin-2 dehydrogenase / sirohydrochlorin ferrochelatase: cysG.

[Reaction sequence 7]
Step 1: Chorismate <=> 4-Hydroxybenzoate. Reaction R01302 (ABHF91_01045), as in step 1 of reaction sequence 5.
Step 2: 4-Hydroxybenzoate + all-trans-Polyprenyl diphosphate => 4-Hydroxy-3-polyprenylbenzoate. Reaction R05000 (ubiA), as in step 2 of reaction sequence 5.
Step 3: 4-Hydroxy-3-polyprenylbenzoate => 2-Polyprenylphenol. Reaction R04985 (ubiD, ABHF91_04750), as in step 3 of reaction sequence 5.
Step 4: 2-Polyprenylphenol => 2-Polyprenyl-6-hydroxyphenol. 2-Polyprenylphenol + Prephenate + Acceptor <=> 2-Polyprenyl-6-hydroxyphenol + Phenylpyruvate + CO2 + Reduced acceptor (R13439, EC 1.97.1.15). Catalysed by 2-(all-trans-polyprenyl)phenol 6-hydroxylase (prephenate) UbiU: ABHF91_05350; 2-(all-trans-polyprenyl)phenol 6-hydroxylase (prephenate) UbiV: ABHF91_05345.
Step 5: 2-Polyprenyl-6-hydroxyphenol => 2-Polyprenyl-6-methoxyphenol. Reaction R08769 (ubiG), as in step 5 of reaction sequence 5.
Step 6: 2-Polyprenyl-6-methoxyphenol => 2-Methoxy-6-all-trans-polyprenyl-1,4-benzoquinol. 2-Polyprenyl-6-methoxyphenol + Prephenate + Acceptor <=> 2-Methoxy-6-all-trans-polyprenyl-1,4-benzoquinol + Phenylpyruvate + CO2 + Reduced acceptor (R13440, EC 1.97.1.15). Catalysed by 2-(all-trans-polyprenyl)phenol 6-hydroxylase (prephenate) UbiU: ABHF91_05350; 2-(all-trans-polyprenyl)phenol 6-hydroxylase (prephenate) UbiV: ABHF91_05345.
Step 7: 2-Methoxy-6-all-trans-polyprenyl-1,4-benzoquinol => 5-Methoxy-2-methyl-3-(all-trans-polyprenyl)benzene-1,4-diol. Reaction R09737 (ubiE), as in step 7 of reaction sequence 5.
Step 8: 5-Methoxy-2-methyl-3-(all-trans-polyprenyl)benzene-1,4-diol => 3-Demethylubiquinol. 5-Methoxy-2-methyl-3-(all-trans-polyprenyl)benzene-1,4-diol + Prephenate + Acceptor <=> 3-Demethylubiquinol + Phenylpyruvate + CO2 + Reduced acceptor (R13441, EC 1.97.1.15). Catalysed by 2-(all-trans-polyprenyl)phenol 6-hydroxylase (prephenate) UbiU: ABHF91_05350; 2-(all-trans-polyprenyl)phenol 6-hydroxylase (prephenate) UbiV: ABHF91_05345.
Step 9: 3-Demethylubiquinol => Ubiquinol. Reaction R12657 (ubiG), as in step 9 of reaction sequence 5.

[Reaction sequence 8 (genes listed for only part of it)]
Step 1: GTP => Formamidopyrimidine nucleoside triphosphate. GTP + H2O <=> Formamidopyrimidine nucleoside triphosphate (R00428, EC 3.5.4.16). Catalysed by GTP cyclohydrolase IA: folE (ABHF91_10280).
Step 2: Formamidopyrimidine nucleoside triphosphate => 2,5-Diaminopyrimidine nucleoside triphosphate. Formamidopyrimidine nucleoside triphosphate + H2O <=> 2,5-Diaminopyrimidine nucleoside triphosphate + Formate (R05046, EC 3.5.4.16). Catalysed by GTP cyclohydrolase IA: folE.
Step 3: 2,5-Diaminopyrimidine nucleoside triphosphate <=> 2,5-Diamino-6-(5'-triphosphoryl-3',4'-trihydroxy-2'-oxopentyl)-amino-4-oxopyrimidine (R05048, EC 3.5.4.16). Catalysed by GTP cyclohydrolase IA: folE.
Step 4: 2,5-Diamino-6-(5'-triphosphoryl-3',4'-trihydroxy-2'-oxopentyl)-amino-4-oxopyrimidine => 7,8-Dihydroneopterin 3'-triphosphate. 7,8-Dihydroneopterin 3'-triphosphate + H2O <=> 2,5-Diamino-6-(5'-triphosphoryl-3',4'-trihydroxy-2'-oxopentyl)-amino-4-oxopyrimidine (R04639, EC 3.5.4.16). Catalysed by GTP cyclohydrolase IA: folE.
Step 5: 7,8-Dihydroneopterin 3'-triphosphate => Dihydroneopterin phosphate. Reaction R04638. No gene is listed for this step.
Step 6: Dihydroneopterin phosphate => 7,8-Dihydroneopterin. Reaction R04621. No gene is listed for this step.
Alternative to steps 5-6: 7,8-Dihydroneopterin 3'-triphosphate => 7,8-Dihydroneopterin. 7,8-Dihydroneopterin 3'-triphosphate + 3 H2O <=> 7,8-Dihydroneopterin + 3 Orthophosphate (R04620, EC 3.1.3.1). Catalysed by alkaline phosphatase: ABHF91_03655, ABHF91_04725, ABHF91_06420, ABHF91_06425.
Step 7: 7,8-Dihydroneopterin => 6-(Hydroxymethyl)-7,8-dihydropterin. 7,8-Dihydroneopterin <=> Glycolaldehyde + 6-(Hydroxymethyl)-7,8-dihydropterin (R03504, EC 4.1.2.25). Catalysed by 7,8-dihydroneopterin aldolase/epimerase/oxygenase: folB (ABHF91_15505).
Step 8: 6-(Hydroxymethyl)-7,8-dihydropterin => 6-Hydroxymethyl-7,8-dihydropterin diphosphate. ATP + 6-(Hydroxymethyl)-7,8-dihydropterin <=> AMP + 6-Hydroxymethyl-7,8-dihydropterin diphosphate (R03503, EC 2.7.6.3). Catalysed by 2-amino-4-hydroxy-6-hydroxymethyldihydropteridine diphosphokinase: folK (ABHF91_12845), folK (ABHF91_15500).
Step 9: From the product of step 7: 6-(Hydroxymethyl)-7,8-dihydropterin => Dihydropteroate. 6-(Hydroxymethyl)-7,8-dihydropterin + 4-Aminobenzoate <=> Dihydropteroate + H2O (R03066, EC 2.5.1.15). Catalysed by dihydropteroate synthase: folP (ABHF91_06800).
Step 10: From the product of step 8: 6-Hydroxymethyl-7,8-dihydropterin diphosphate => Dihydropteroate. 6-Hydroxymethyl-7,8-dihydropterin diphosphate + 4-Aminobenzoate <=> Diphosphate + Dihydropteroate (R03067, EC 2.5.1.15). Catalysed by dihydropteroate synthase: folP.
Step 11: Dihydropteroate => Dihydrofolate. ATP + Dihydropteroate + L-Glutamate <=> ADP + Orthophosphate + Dihydrofolate (R02237, EC 6.3.2.12, 6.3.2.17). Catalysed by dihydrofolate synthase / folylpolyglutamate synthase: folC (ABHF91_10300).
Step 12: Dihydrofolate <=> Tetrahydrofolate. Tetrahydrofolate + NAD+ <=> Dihydrofolate + NADH + H+ (R00936, EC 1.5.1.3). Catalysed by dihydrofolate reductase: folA (ABHF91_03940). Alternatively: Tetrahydrofolate + NADP+ <=> Dihydrofolate + NADPH + H+ (R00939, EC 1.5.1.3). Catalysed by dihydrofolate reductase: folA.

[Reaction sequence 9]
Step 1: D-Erythrose 4-phosphate <=> 4-Phospho-D-erythronate. D-Erythrose 4-phosphate + NAD+ + H2O <=> 4-Phospho-D-erythronate + NADH + H+ (R01825, EC 1.2.1.72). Catalysed by D-erythrose 4-phosphate dehydrogenase: epd (ABHF91_09570).
Step 2: 4-Phospho-D-erythronate <=> 2-Oxo-3-hydroxy-4-phosphobutanoate. 4-Phospho-D-erythronate + NAD+ <=> 2-Oxo-3-hydroxy-4-phosphobutanoate + NADH + H+ (R04210, EC 1.1.1.290). Catalysed by erythronate-4-phosphate dehydrogenase: ABHF91_10325.
Step 3: 2-Oxo-3-hydroxy-4-phosphobutanoate <=> O-Phospho-4-hydroxy-L-threonine. O-Phospho-4-hydroxy-L-threonine + 2-Oxoglutarate <=> 2-Oxo-3-hydroxy-4-phosphobutanoate + L-Glutamate (R05085, EC 2.6.1.52). Catalysed by phosphoserine aminotransferase: serC (ABHF91_06500).
Step 4: O-Phospho-4-hydroxy-L-threonine => 2-Amino-3-oxo-4-phosphonooxybutyrate. O-Phospho-4-hydroxy-L-threonine + NAD+ <=> 2-Amino-3-oxo-4-phosphonooxybutyrate + NADH + H+ (R05681, EC 1.1.1.262). Catalysed by 4-hydroxythreonine-4-phosphate dehydrogenase: pdxA (ABHF91_03960).
Step 5: 2-Amino-3-oxo-4-phosphonooxybutyrate => 3-Amino-2-oxopropyl phosphate. 2-Amino-3-oxo-4-phosphonooxybutyrate <=> 3-Amino-2-oxopropyl phosphate + CO2 (R07406, EC 1.1.1.262). Catalysed by 4-hydroxythreonine-4-phosphate dehydrogenase: pdxA.
Step 6: 3-Amino-2-oxopropyl phosphate => Pyridoxine phosphate. 3-Amino-2-oxopropyl phosphate + 1-Deoxy-D-xylulose 5-phosphate <=> Pyridoxine phosphate + Orthophosphate + 2 H2O (R05838, EC 2.6.99.2). Catalysed by pyridoxine 5-phosphate synthase: pdxJ (ABHF91_14030).
Step 7: Pyridoxine phosphate => Pyridoxal phosphate. Pyridoxine phosphate + Oxygen <=> Hydrogen peroxide + Pyridoxal phosphate (R00278, EC 1.4.3.5). Catalysed by pyridoxamine 5'-phosphate oxidase: pdxH (ABHF91_10625).

[Reaction sequence 10]
Step 1: L-Glutamine => Carbamoyl phosphate. 2 ATP + L-Glutamine + HCO3- + H2O <=> 2 ADP + Orthophosphate + L-Glutamate + Carbamoyl phosphate (R00575, EC 6.3.5.5). Catalysed by carbamoyl-phosphate synthase large subunit: carB (ABHF91_10935); carbamoyl-phosphate synthase small subunit: carA (ABHF91_10940).
Step 2: Carbamoyl phosphate => N-Carbamoyl-L-aspartate. Carbamoyl phosphate + L-Aspartate <=> Orthophosphate + N-Carbamoyl-L-aspartate (R01397, EC 2.1.3.2). Catalysed by aspartate carbamoyltransferase catalytic subunit: pyrB (ABHF91_02930); aspartate carbamoyltransferase regulatory subunit: pyrI (ABHF91_02925).
Step 3: N-Carbamoyl-L-aspartate => (S)-Dihydroorotate. (S)-Dihydroorotate + H2O <=> N-Carbamoyl-L-aspartate (R01993, EC 3.5.2.3). Catalysed by dihydroorotase: pyrC (ABHF91_17195).
Step 4: (S)-Dihydroorotate => Orotate. (S)-Dihydroorotate + Quinone <=> Orotate + Hydroquinone (R01868, EC 1.3.5.2). Catalysed by dihydroorotate dehydrogenase: pyrD (ABHF91_08475).
Step 5: Orotate + 5-Phospho-alpha-D-ribose 1-diphosphate => Orotidine 5'-phosphate. Orotidine 5'-phosphate + Diphosphate <=> Orotate + 5-Phospho-alpha-D-ribose 1-diphosphate (R01870, EC 2.4.2.10). Catalysed by orotate phosphoribosyltransferase: pyrE (ABHF91_00875).
Step 6: Orotidine 5'-phosphate => UMP. Orotidine 5'-phosphate <=> UMP + CO2 (R00965, EC 4.1.1.23). Catalysed by orotidine-5'-phosphate decarboxylase: pyrF (ABHF91_09890).

[Reaction sequence 11]
Step 1: UMP <=> UDP. ATP + UMP <=> ADP + UDP (R00158, EC 2.7.4.22). Catalysed by uridylate kinase: pyrH (ABHF91_12380).
Step 2: UDP <=> UTP. ATP + UDP <=> ADP + UTP (R00156, EC 2.7.4.6). Catalysed by nucleoside-diphosphate kinase: ndk (ABHF91_05415).
Step 3: UTP => CTP. ATP + UTP + Ammonia <=> ADP + Orthophosphate + CTP (R00571, EC 6.3.4.2). Catalysed by CTP synthase: ABHF91_14000. Alternatively: ATP + UTP + L-Glutamine + H2O <=> ADP + Orthophosphate + CTP + L-Glutamate (R00573, EC 6.3.4.2). Catalysed by CTP synthase: ABHF91_14000.
Step 4: CTP <=> CDP. ATP + CDP <=> ADP + CTP (R00570, EC 2.7.4.6). Catalysed by nucleoside-diphosphate kinase: ndk.

[Reaction sequence 12]
Step 1: L-Aspartate => Iminoaspartate. L-Aspartate + Oxygen <=> Iminoaspartate + Hydrogen peroxide (R00481, EC 1.4.3.16). Catalysed by L-aspartate oxidase: nadB (ABHF91_14080).
Step 2: Iminoaspartate => Quinolinate. Quinolinate + 2 H2O + Orthophosphate <=> Iminoaspartate + Glycerone phosphate (R04292, EC 2.5.1.72). Catalysed by quinolinate synthase: nadA (ABHF91_11095).
Step 3: Quinolinate => Nicotinate D-ribonucleotide. Nicotinate D-ribonucleotide + Diphosphate + CO2 <=> Quinolinate + 5-Phospho-alpha-D-ribose 1-diphosphate (R03348, EC 2.4.2.19). Catalysed by nicotinate-nucleotide pyrophosphorylase (carboxylating): nadC (ABHF91_15280).
Step 4: Nicotinate D-ribonucleotide => Deamino-NAD+. ATP + Nicotinate D-ribonucleotide <=> Diphosphate + Deamino-NAD+ (R03005, EC 2.7.7.18). Catalysed by nicotinate-nucleotide adenylyltransferase: ABHF91_07300.
Step 5: Deamino-NAD+ => NAD+. ATP + Deamino-NAD+ + L-Glutamine + H2O <=> AMP + Diphosphate + NAD+ + L-Glutamate (R00257, EC 6.3.5.1). Catalysed by NAD+ synthase (glutamine-hydrolysing): nadE (ABHF91_07310).

[Reaction sequence 13]
Step 1: L-Valine <=> 3-Methyl-2-oxobutanoic acid. L-Valine + 2-Oxoglutarate <=> 3-Methyl-2-oxobutanoic acid + L-Glutamate (R01214, EC 2.6.1.42). Catalysed by branched-chain amino acid aminotransferase: ABHF91_00185.
Step 2: 3-Methyl-2-oxobutanoic acid => 2-Dehydropantoate. 5,10-Methylenetetrahydrofolate + 3-Methyl-2-oxobutanoic acid + H2O <=> Tetrahydrofolate + 2-Dehydropantoate (R01226, EC 2.1.2.11). Catalysed by 3-methyl-2-oxobutanoate hydroxymethyltransferase: panB (ABHF91_12850).
Step 3: 2-Dehydropantoate => (R)-Pantoate. (R)-Pantoate + NADP+ <=> 2-Dehydropantoate + NADPH + H+ (R02472, EC 1.1.1.169). Catalysed by 2-dehydropantoate 2-reductase: ABHF91_13420.
Step 4: New starting compound: L-Aspartate => beta-Alanine. L-Aspartate <=> beta-Alanine + CO2 (R00489, EC 4.1.1.11). Catalysed by aspartate 1-decarboxylase: panD (ABHF91_12860).

The pathway described above: Biosynthesis of cofactors - Pseudaeromonas aegiceratis
KEGG pathway pagi01240
Class: Pathway map
